A KEGG organism pathway
Organism: Ferroplasma acidarmanus (Prokaryotes > Archaea > Thermoplasmatota > Ferroplasma) (part 1 of 2)
The steps and any description are KEGG's general ones. This genome's genes are matched to them by orthology.

## Reaction sequence 1 (genes listed for only part of it)
1) Acetyl-CoA <=> Acetoacetyl-CoA. 2 Acetyl-CoA <=> CoA + Acetoacetyl-CoA (R00238, EC 2.3.1.16, 2.3.1.9). Catalysed by acetyl-CoA C-acetyltransferase: FACI_IFERC01G0323, FACI_IFERC01G0660, FACI_IFERC01G1028; acetyl-CoA acyltransferase: FACI_IFERC01G0326, FACI_IFERC01G1532.
2) Acetoacetyl-CoA + Acetyl-CoA <=> (S)-3-Hydroxy-3-methylglutaryl-CoA. (S)-3-Hydroxy-3-methylglutaryl-CoA + CoA <=> Acetyl-CoA + H2O + Acetoacetyl-CoA (R01978, EC 2.3.3.10). Catalysed by hydroxymethylglutaryl-CoA synthase: FACI_IFERC01G1027.
3) (S)-3-Hydroxy-3-methylglutaryl-CoA <=> (R)-Mevalonate. (R)-Mevalonate + CoA + 2 NAD+ <=> (S)-3-Hydroxy-3-methylglutaryl-CoA + 2 NADH + 2 H+ (R02081, EC 1.1.1.88). Catalysed by hydroxymethylglutaryl-CoA reductase: FACI_IFERC01G0271.
4) (R)-Mevalonate <=> (R)-5-Phosphomevalonate. Reaction R02245. No gene is listed for this step.
5) (R)-5-Phosphomevalonate <=> trans-Anhydromevalonate 5-phosphate. Reaction R12894. No gene is listed for this step.
6) trans-Anhydromevalonate 5-phosphate <=> Isopentenyl phosphate. trans-Anhydromevalonate 5-phosphate <=> Isopentenyl phosphate + CO2 (R12895, EC 4.1.1.126). Catalysed by flavin prenyltransferase: FACI_IFERC01G1259.
7) From the product of step 3: (R)-Mevalonate <=> (R)-Mevalonate 3-phosphate. (R)-Mevalonate + ATP <=> (R)-Mevalonate 3-phosphate + ADP (R10779, EC 2.7.1.185). Catalysed by mevalonate-3-kinase: FACI_IFERC01G1817.
8) (R)-Mevalonate 3-phosphate <=> (R)-Mevalonate 3,5-bisphosphate. (R)-Mevalonate 3-phosphate + ATP <=> (R)-Mevalonate 3,5-bisphosphate + ADP (R10780, EC 2.7.1.186). Catalysed by mevalonate-3-phosphate-5-kinase: FACI_IFERC01G0924.
9) (R)-Mevalonate 3,5-bisphosphate <=> Isopentenyl phosphate. (R)-Mevalonate 3,5-bisphosphate <=> Isopentenyl phosphate + CO2 + Orthophosphate (R10781, EC 4.1.1.110). Catalysed by bisphosphomevalonate decarboxylase: FACI_IFERC01G1792.
10) Isopentenyl phosphate <=> Isopentenyl diphosphate. ATP + Isopentenyl phosphate <=> ADP + Isopentenyl diphosphate (R10093, EC 2.7.4.26). Catalysed by isopentenyl phosphate kinase: FACI_IFERC01G0945.
11) Isopentenyl diphosphate <=> Dimethylallyl diphosphate (R01123, EC 5.3.3.2). Catalysed by isopentenyl-diphosphate Delta-isomerase: FACI_IFERC01G0944.

## Reaction sequence 2
1) Chorismate <=> Anthranilate. Chorismate + Ammonia <=> Anthranilate + Pyruvate + H2O (R00985, EC 4.1.3.27). Catalysed by anthranilate synthase component I: FACI_IFERC01G1077; anthranilate synthase component II: FACI_IFERC01G1076. Alternatively: Chorismate + L-Glutamine <=> Anthranilate + Pyruvate + L-Glutamate (R00986, EC 4.1.3.27). Catalysed by anthranilate synthase component I: FACI_IFERC01G1077; anthranilate synthase component II: FACI_IFERC01G1076.
2) Anthranilate <=> N-(5-Phospho-D-ribosyl)anthranilate. N-(5-Phospho-D-ribosyl)anthranilate + Diphosphate <=> Anthranilate + 5-Phospho-alpha-D-ribose 1-diphosphate (R01073, EC 2.4.2.18). Catalysed by anthranilate phosphoribosyltransferase: FACI_IFERC01G1079.
3) N-(5-Phospho-D-ribosyl)anthranilate <=> 1-(2-Carboxyphenylamino)-1-deoxy-D-ribulose 5-phosphate (R03509, EC 5.3.1.24). Catalysed by phosphoribosylanthranilate isomerase: FACI_IFERC01G1078.
4) 1-(2-Carboxyphenylamino)-1-deoxy-D-ribulose 5-phosphate <=> Indoleglycerol phosphate. 1-(2-Carboxyphenylamino)-1-deoxy-D-ribulose 5-phosphate <=> Indoleglycerol phosphate + CO2 + H2O (R03508, EC 4.1.1.48). Catalysed by indole-3-glycerol phosphate synthase: FACI_IFERC01G1075.
5) Indoleglycerol phosphate <=> L-Tryptophan. L-Serine + Indoleglycerol phosphate <=> L-Tryptophan + D-Glyceraldehyde 3-phosphate + H2O (R02722, EC 4.2.1.20). Catalysed by tryptophan synthase alpha chain: FACI_IFERC01G1080; tryptophan synthase beta chain: FACI_IFERC01G1081.

## Reaction sequence 3
1) L-Aspartate <=> 4-Phospho-L-aspartate. ATP + L-Aspartate <=> ADP + 4-Phospho-L-aspartate (R00480, EC 2.7.2.4). Catalysed by aspartate kinase: FACI_IFERC01G0216.
2) 4-Phospho-L-aspartate <=> L-Aspartate 4-semialdehyde. L-Aspartate 4-semialdehyde + Orthophosphate + NADP+ <=> 4-Phospho-L-aspartate + NADPH + H+ (R02291, EC 1.2.1.11). Catalysed by aspartate-semialdehyde dehydrogenase: FACI_IFERC01G0217.
3) L-Aspartate 4-semialdehyde <=> L-Homoserine. L-Homoserine + NAD+ <=> L-Aspartate 4-semialdehyde + NADH + H+ (R01773, EC 1.1.1.3). Catalysed by homoserine dehydrogenase: FACI_IFERC01G1367. Alternatively: L-Homoserine + NADP+ <=> L-Aspartate 4-semialdehyde + NADPH + H+ (R01775, EC 1.1.1.3). Catalysed by homoserine dehydrogenase: FACI_IFERC01G1367.
4) L-Homoserine <=> O-Phospho-L-homoserine. ATP + L-Homoserine <=> ADP + O-Phospho-L-homoserine (R01771, EC 2.7.1.39). Catalysed by homoserine kinase: FACI_IFERC01G0922.
5) O-Phospho-L-homoserine <=> L-Threonine. O-Phospho-L-homoserine + H2O <=> L-Threonine + Orthophosphate (R01466, EC 4.2.3.1). Catalysed by threonine synthase: FACI_IFERC01G0745, FACI_IFERC01G0827, FACI_IFERC01G1813.

## Reaction sequence 4
1) 3-Methyl-2-oxobutanoic acid + Acetyl-CoA <=> alpha-Isopropylmalate. alpha-Isopropylmalate + CoA <=> Acetyl-CoA + 3-Methyl-2-oxobutanoic acid + H2O (R01213, EC 2.3.3.13). Catalysed by 2-isopropylmalate synthase: FACI_IFERC01G0949.
2) alpha-Isopropylmalate <=> (2R,3S)-3-Isopropylmalate. alpha-Isopropylmalate <=> 2-Isopropylmaleate + H2O (R03968, EC 4.2.1.33). Catalysed by 3-isopropylmalate/(R)-2-methylmalate dehydratase large subunit: FACI_IFERC01G0903, FACI_IFERC01G0950; 3-isopropylmalate/(R)-2-methylmalate dehydratase small subunit: FACI_IFERC01G0904, FACI_IFERC01G0951. Then: (2R,3S)-3-Isopropylmalate <=> 2-Isopropylmaleate + H2O (R04001, EC 4.2.1.33). Catalysed by 3-isopropylmalate/(R)-2-methylmalate dehydratase large subunit: FACI_IFERC01G0903, FACI_IFERC01G0950; 3-isopropylmalate/(R)-2-methylmalate dehydratase small subunit: FACI_IFERC01G0904, FACI_IFERC01G0951.
3) (2R,3S)-3-Isopropylmalate => 4-Methyl-2-oxopentanoate. (2R,3S)-3-Isopropylmalate + NAD+ <=> (2S)-2-Isopropyl-3-oxosuccinate + NADH + H+ (R04426, EC 1.1.1.85). Catalysed by 3-isopropylmalate dehydrogenase: FACI_IFERC01G0952. Then: 4-Methyl-2-oxopentanoate + CO2 <=> (2S)-2-Isopropyl-3-oxosuccinate (R01652). Non-enzymatic.

## Reaction sequence 5
1) D-Glucose 1-phosphate <=> dTDP-glucose. dTTP + D-Glucose 1-phosphate <=> Diphosphate + dTDP-glucose (R02328, EC 2.7.7.24). Catalysed by glucose-1-phosphate thymidylyltransferase: FACI_IFERC01G1942.
2) dTDP-glucose <=> dTDP-4-oxo-6-deoxy-D-glucose. dTDP-glucose <=> dTDP-4-oxo-6-deoxy-D-glucose + H2O (R06513, EC 4.2.1.46). Catalysed by dTDP-glucose 4,6-dehydratase: FACI_IFERC01G1944.
3) dTDP-4-oxo-6-deoxy-D-glucose <=> dTDP-4-dehydro-beta-L-rhamnose (R06514, EC 5.1.3.13). Catalysed by dTDP-4-dehydrorhamnose 3,5-epimerase: FACI_IFERC01G1945.
4) dTDP-4-dehydro-beta-L-rhamnose <=> dTDP-L-rhamnose. dTDP-L-rhamnose + NADP+ <=> dTDP-4-dehydro-beta-L-rhamnose + NADPH + H+ (R02777, EC 1.1.1.133). Catalysed by dTDP-4-dehydrorhamnose reductase: FACI_IFERC01G1943.

## Reaction sequence 6
1) Dimethylallyl diphosphate + Isopentenyl diphosphate <=> Geranyl diphosphate. Dimethylallyl diphosphate + Isopentenyl diphosphate <=> Diphosphate + Geranyl diphosphate (R01658, EC 2.5.1.1). Catalysed by geranylgeranyl diphosphate synthase, type I: FACI_IFERC01G1283.
2) Geranyl diphosphate + Isopentenyl diphosphate <=> trans,trans-Farnesyl diphosphate. Geranyl diphosphate + Isopentenyl diphosphate <=> Diphosphate + trans,trans-Farnesyl diphosphate (R02003, EC 2.5.1.10). Catalysed by geranylgeranyl diphosphate synthase, type I: FACI_IFERC01G1283.
3) trans,trans-Farnesyl diphosphate + Isopentenyl diphosphate <=> Geranylgeranyl diphosphate. trans,trans-Farnesyl diphosphate + Isopentenyl diphosphate <=> Diphosphate + Geranylgeranyl diphosphate (R02061, EC 2.5.1.29). Catalysed by geranylgeranyl diphosphate synthase, type I: FACI_IFERC01G1283.

## Reaction sequence 7 (genes listed for only part of it)
1) 5-Phospho-alpha-D-ribose 1-diphosphate <=> 1-(5-Phospho-D-ribosyl)-ATP. 1-(5-Phospho-D-ribosyl)-ATP + Diphosphate <=> ATP + 5-Phospho-alpha-D-ribose 1-diphosphate (R01071, EC 2.4.2.17). Catalysed by ATP phosphoribosyltransferase: FACI_IFERC01G0531; ATP phosphoribosyltransferase regulatory subunit: FACI_IFERC01G0532.
2) 1-(5-Phospho-D-ribosyl)-ATP <=> Phosphoribosyl-AMP. 1-(5-Phospho-D-ribosyl)-ATP + H2O <=> Phosphoribosyl-AMP + Diphosphate (R04035, EC 3.6.1.31). Catalysed by phosphoribosyl-AMP cyclohydrolase / phosphoribosyl-ATP pyrophosphohydrolase: FACI_IFERC01G0525.
3) Phosphoribosyl-AMP <=> 5-(5-Phospho-D-ribosylaminoformimino)-1-(5-phosphoribosyl)-imidazole-4-carboxamide. Phosphoribosyl-AMP + H2O <=> 5-(5-Phospho-D-ribosylaminoformimino)-1-(5-phosphoribosyl)-imidazole-4-carboxamide (R04037, EC 3.5.4.19). Catalysed by phosphoribosyl-AMP cyclohydrolase / phosphoribosyl-ATP pyrophosphohydrolase: FACI_IFERC01G0525.
4) 5-(5-Phospho-D-ribosylaminoformimino)-1-(5-phosphoribosyl)-imidazole-4-carboxamide <=> N-(5'-Phospho-D-1'-ribulosylformimino)-5-amino-1-(5''-phospho-D-ribosyl)-4-imidazolecarboxamide (R04640, EC 5.3.1.16). Catalysed by phosphoribosylformimino-5-aminoimidazole carboxamide ribotide isomerase: FACI_IFERC01G0527.
5) N-(5'-Phospho-D-1'-ribulosylformimino)-5-amino-1-(5''-phospho-D-ribosyl)-4-imidazolecarboxamide <=> D-erythro-1-(Imidazol-4-yl)glycerol 3-phosphate. N-(5'-Phospho-D-1'-ribulosylformimino)-5-amino-1-(5''-phospho-D-ribosyl)-4-imidazolecarboxamide + L-Glutamine <=> D-erythro-1-(Imidazol-4-yl)glycerol 3-phosphate + 1-(5'-Phosphoribosyl)-5-amino-4-imidazolecarboxamide + L-Glutamate (R04558, EC 4.3.2.10). Catalysed by imidazole glycerol-phosphate synthase subunit HisF: FACI_IFERC01G0526; imidazole glycerol-phosphate synthase subunit HisH: FACI_IFERC01G0528.
6) D-erythro-1-(Imidazol-4-yl)glycerol 3-phosphate <=> 3-(Imidazol-4-yl)-2-oxopropyl phosphate. D-erythro-1-(Imidazol-4-yl)glycerol 3-phosphate <=> 3-(Imidazol-4-yl)-2-oxopropyl phosphate + H2O (R03457, EC 4.2.1.19). Catalysed by imidazoleglycerol-phosphate dehydratase: FACI_IFERC01G0529.
7) 3-(Imidazol-4-yl)-2-oxopropyl phosphate <=> L-Histidinol phosphate. L-Histidinol phosphate + 2-Oxoglutarate <=> 3-(Imidazol-4-yl)-2-oxopropyl phosphate + L-Glutamate (R03243, EC 2.6.1.9). Catalysed by histidinol-phosphate aminotransferase: FACI_IFERC01G0469.
8) L-Histidinol phosphate <=> L-Histidinol. Reaction R03013. No gene is listed for this step.
9) L-Histidinol <=> L-Histidinal. L-Histidinol + NAD+ <=> L-Histidinal + NADH + H+ (R03012, EC 1.1.1.23). Catalysed by histidinol dehydrogenase: FACI_IFERC01G0530.
10) L-Histidinal <=> L-Histidine. L-Histidinal + H2O + NAD+ <=> L-Histidine + NADH + H+ (R01163, EC 1.1.1.23). Catalysed by histidinol dehydrogenase: FACI_IFERC01G0530.

## Reaction sequence 8 (genes listed for only part of it)
1) Pyruvate <=> (S)-2-Acetolactate. (S)-2-Acetolactate + CO2 <=> 2 Pyruvate (R00226, EC 2.2.1.6). Catalysed by acetolactate synthase I/II/III large subunit: FACI_IFERC01G0331.
2) (S)-2-Acetolactate <=> 3-Hydroxy-3-methyl-2-oxobutanoic acid (R05071, EC 1.1.1.86). Catalysed by ketol-acid reductoisomerase: FACI_IFERC01G0333.
3) 3-Hydroxy-3-methyl-2-oxobutanoic acid <=> (R)-2,3-Dihydroxy-3-methylbutanoate. (R)-2,3-Dihydroxy-3-methylbutanoate + NADP+ <=> 3-Hydroxy-3-methyl-2-oxobutanoic acid + NADPH + H+ (R04440, EC 1.1.1.86). Catalysed by ketol-acid reductoisomerase: FACI_IFERC01G0333.
* Alternative to steps 2-3: (S)-2-Acetolactate => (R)-2,3-Dihydroxy-3-methylbutanoate. (R)-2,3-Dihydroxy-3-methylbutanoate + NADP+ <=> (S)-2-Acetolactate + NADPH + H+ (R04439, EC 1.1.1.86). Catalysed by ketol-acid reductoisomerase: FACI_IFERC01G0333.
4) (R)-2,3-Dihydroxy-3-methylbutanoate <=> 3-Methyl-2-oxobutanoic acid. (R)-2,3-Dihydroxy-3-methylbutanoate <=> 3-Methyl-2-oxobutanoic acid + H2O (R04441, EC 4.2.1.9). Catalysed by dihydroxy-acid dehydratase: FACI_IFERC01G0330.
5) 3-Methyl-2-oxobutanoic acid <=> L-Valine. Reaction R01214. No gene is listed for this step.
6) New starting compound: 2-Oxobutanoate <=> (S)-2-Aceto-2-hydroxybutanoate. Pyruvate + 2-Oxobutanoate <=> (S)-2-Aceto-2-hydroxybutanoate + CO2 (R08648, EC 2.2.1.6). Catalysed by acetolactate synthase I/II/III large subunit: FACI_IFERC01G0331.
7) (S)-2-Aceto-2-hydroxybutanoate <=> (R)-3-Hydroxy-3-methyl-2-oxopentanoate (R05069, EC 1.1.1.86). Catalysed by ketol-acid reductoisomerase: FACI_IFERC01G0333.
8) (R)-3-Hydroxy-3-methyl-2-oxopentanoate <=> (R)-2,3-Dihydroxy-3-methylpentanoate. (R)-2,3-Dihydroxy-3-methylpentanoate + NADP+ <=> (R)-3-Hydroxy-3-methyl-2-oxopentanoate + NADPH + H+ (R05068, EC 1.1.1.86). Catalysed by ketol-acid reductoisomerase: FACI_IFERC01G0333.
9) (R)-2,3-Dihydroxy-3-methylpentanoate <=> (S)-3-Methyl-2-oxopentanoic acid. (R)-2,3-Dihydroxy-3-methylpentanoate <=> (S)-3-Methyl-2-oxopentanoic acid + H2O (R05070, EC 4.2.1.9). Catalysed by dihydroxy-acid dehydratase: FACI_IFERC01G0330.
10) (S)-3-Methyl-2-oxopentanoic acid <=> L-Isoleucine. Reaction R02199. No gene is listed for this step.

## Reaction sequence 9 (genes listed for only part of it)
1) L-Glutamate <=> L-Glutamyl-tRNA(Glu). tRNA(Glu) + L-Glutamate + ATP <=> L-Glutamyl-tRNA(Glu) + Diphosphate + AMP (R05578, EC 6.1.1.17). Catalysed by glutamyl-tRNA synthetase: FACI_IFERC01G1358.
2) L-Glutamyl-tRNA(Glu) <=> (S)-4-Amino-5-oxopentanoate. L-Glutamyl-tRNA(Glu) + NADPH + H+ <=> (S)-4-Amino-5-oxopentanoate + tRNA(Glu) + NADP+ (R04109, EC 1.2.1.70). Catalysed by glutamyl-tRNA reductase: FACI_IFERC01G1710.
3) (S)-4-Amino-5-oxopentanoate <=> 5-Aminolevulinate. 5-Aminolevulinate <=> (S)-4-Amino-5-oxopentanoate (R02272, EC 5.4.3.8). Catalysed by glutamate-1-semialdehyde 2,1-aminomutase: FACI_IFERC01G1169.
4) 5-Aminolevulinate <=> Porphobilinogen. 2 5-Aminolevulinate <=> Porphobilinogen + 2 H2O (R00036, EC 4.2.1.24). Catalysed by porphobilinogen synthase: FACI_IFERC01G0422.
5) Porphobilinogen <=> Hydroxymethylbilane. 4 Porphobilinogen + H2O <=> Hydroxymethylbilane + 4 Ammonia (R00084, EC 2.5.1.61). Catalysed by hydroxymethylbilane synthase: FACI_IFERC01G1170.
6) Hydroxymethylbilane <=> Uroporphyrinogen III. Hydroxymethylbilane <=> Uroporphyrinogen III + H2O (R03165, EC 4.2.1.75). Catalysed by uroporphyrinogen-III synthase: FACI_IFERC01G1171.
7) Uroporphyrinogen III <=> Coproporphyrinogen III. Uroporphyrinogen III <=> Coproporphyrinogen III + 4 CO2 (R03197, EC 4.1.1.37). Catalysed by uroporphyrinogen decarboxylase: FACI_IFERC01G1481.
8) Coproporphyrinogen III <=> Protoporphyrinogen IX. Reaction R03220 or R06895. No gene is listed for this step.
9) Protoporphyrinogen IX => Protoporphyrin. Reaction R03222 or R09489 or R12605. No gene is listed for this step.
10) Protoporphyrin <=> Heme. Protoporphyrin + Fe2+ <=> Heme + 2 H+ (R00310, EC 4.98.1.1). Catalysed by protoporphyrin/coproporphyrin ferrochelatase: FACI_IFERC01G1484.

## Reaction sequence 10 (genes listed for only part of it)
1) L-Glutamyl-tRNA(Glu) <=> (S)-4-Amino-5-oxopentanoate. Reaction R04109 (FACI_IFERC01G1710), as in step 2 of reaction sequence 9.
2) (S)-4-Amino-5-oxopentanoate <=> 5-Aminolevulinate. Reaction R02272 (FACI_IFERC01G1169), as in step 3 of reaction sequence 9.
3) 5-Aminolevulinate <=> Porphobilinogen. Reaction R00036 (FACI_IFERC01G0422), as in step 4 of reaction sequence 9.
4) Porphobilinogen <=> Hydroxymethylbilane. Reaction R00084 (FACI_IFERC01G1170), as in step 5 of reaction sequence 9.
5) Hydroxymethylbilane <=> Uroporphyrinogen III. Reaction R03165 (FACI_IFERC01G1171), as in step 6 of reaction sequence 9.
6) Uroporphyrinogen III <=> Precorrin 2. 2 S-Adenosyl-L-methionine + Uroporphyrinogen III <=> 2 S-Adenosyl-L-homocysteine + Precorrin 2 (R03194, EC 2.1.1.107). Catalysed by uroporphyrin-III C-methyltransferase: FACI_IFERC01G1326.
7) Precorrin 2 <=> Sirohydrochlorin. Precorrin 2 + NAD+ <=> Sirohydrochlorin + NADH + H+ (R03947, EC 1.3.1.76). Catalysed by precorrin-2 dehydrogenase: FACI_IFERC01G1635.
8) Sirohydrochlorin <=> Siroheme. Reaction R02864. No gene is listed for this step.

## Reaction sequence 11 (genes listed for only part of it)
1) Phosphoenolpyruvate + D-Erythrose 4-phosphate <=> 2-Dehydro-3-deoxy-D-arabino-heptonate 7-phosphate. Phosphoenolpyruvate + D-Erythrose 4-phosphate + H2O <=> 2-Dehydro-3-deoxy-D-arabino-heptonate 7-phosphate + Orthophosphate (R01826, EC 2.5.1.54). Catalysed by 3-deoxy-7-phosphoheptulonate synthase: FACI_IFERC01G1074.
2) 2-Dehydro-3-deoxy-D-arabino-heptonate 7-phosphate <=> 3-Dehydroquinate. 2-Dehydro-3-deoxy-D-arabino-heptonate 7-phosphate <=> 3-Dehydroquinate + Orthophosphate (R03083, EC 4.2.3.4). Catalysed by 3-dehydroquinate synthase: FACI_IFERC01G0709.
3) 3-Dehydroquinate <=> 3-Dehydroshikimate. 3-Dehydroquinate <=> 3-Dehydroshikimate + H2O (R03084, EC 4.2.1.10). Catalysed by 3-dehydroquinate dehydratase I: FACI_IFERC01G1098.
4) 3-Dehydroshikimate <=> Shikimate. Reaction R02413. No gene is listed for this step.
5) Shikimate <=> Shikimate 3-phosphate. ATP + Shikimate <=> ADP + Shikimate 3-phosphate (R02412, EC 2.7.1.71). Catalysed by shikimate kinase: FACI_IFERC01G0712.
6) Shikimate 3-phosphate <=> 5-O-(1-Carboxyvinyl)-3-phosphoshikimate. Phosphoenolpyruvate + Shikimate 3-phosphate <=> Orthophosphate + 5-O-(1-Carboxyvinyl)-3-phosphoshikimate (R03460, EC 2.5.1.19). Catalysed by 3-phosphoshikimate 1-carboxyvinyltransferase: FACI_IFERC01G0713.
7) 5-O-(1-Carboxyvinyl)-3-phosphoshikimate <=> Chorismate. 5-O-(1-Carboxyvinyl)-3-phosphoshikimate <=> Chorismate + Orthophosphate (R01714, EC 4.2.3.5). Catalysed by chorismate synthase: FACI_IFERC01G0637.

## Reaction sequence 12 (genes listed for only part of it)
1) GTP <=> 2,5-Diamino-6-(5-phospho-D-ribosylamino)pyrimidin-4(3H)-one. GTP + 4 H2O <=> Formate + 2,5-Diamino-6-(5-phospho-D-ribosylamino)pyrimidin-4(3H)-one + 2 Orthophosphate (R00425, EC 3.5.4.25). Catalysed by GTP cyclohydrolase II: FACI_IFERC01G0301.
2) 2,5-Diamino-6-(5-phospho-D-ribosylamino)pyrimidin-4(3H)-one <=> 5-Amino-6-(5'-phosphoribosylamino)uracil. Reaction R03459. No gene is listed for this step.
3) 5-Amino-6-(5'-phosphoribosylamino)uracil <=> 5-Amino-6-(5'-phospho-D-ribitylamino)uracil. Reaction R03458. No gene is listed for this step.
4) 5-Amino-6-(5'-phospho-D-ribitylamino)uracil <=> 5-Amino-6-(1-D-ribitylamino)uracil. Reaction R07280. No gene is listed for this step.
5) New starting compound: D-Ribulose 5-phosphate <=> L-3,4-Dihydroxybutan-2-one 4-phosphate. D-Ribulose 5-phosphate <=> L-3,4-Dihydroxybutan-2-one 4-phosphate + Formate (R07281, EC 4.1.99.12). Catalysed by 3,4-dihydroxy 2-butanone 4-phosphate synthase: FACI_IFERC01G0278.
6) 5-Amino-6-(1-D-ribitylamino)uracil + L-3,4-Dihydroxybutan-2-one 4-phosphate <=> 6,7-Dimethyl-8-(D-ribityl)lumazine. 5-Amino-6-(1-D-ribitylamino)uracil + L-3,4-Dihydroxybutan-2-one 4-phosphate <=> 6,7-Dimethyl-8-(D-ribityl)lumazine + 2 H2O + Orthophosphate (R04457, EC 2.5.1.78). Catalysed by 6,7-dimethyl-8-ribityllumazine synthase: FACI_IFERC01G0280.
7) 6,7-Dimethyl-8-(D-ribityl)lumazine <=> Riboflavin. 2 6,7-Dimethyl-8-(D-ribityl)lumazine <=> Riboflavin + 5-Amino-6-(1-D-ribitylamino)uracil (R00066, EC 2.5.1.9). Catalysed by riboflavin synthase: FACI_IFERC01G0279.
8) Riboflavin <=> FMN. Reaction R00549. No gene is listed for this step.
9) FMN <=> FAD. ATP + FMN <=> Diphosphate + FAD (R00161, EC 2.7.7.2). Catalysed by FAD synthetase: FACI_IFERC01G0439.

## Reaction sequence 13 (genes listed for only part of it)
1) Ammonia <=> L-Glutamine. ATP + L-Glutamate + Ammonia <=> ADP + Orthophosphate + L-Glutamine (R00253, EC 6.3.1.2). Catalysed by glutamine synthetase: FACI_IFERC01G0117, FACI_IFERC01G0960.
2) L-Glutamine <=> Carbamoyl phosphate. 2 ATP + L-Glutamine + HCO3- + H2O <=> 2 ADP + Orthophosphate + L-Glutamate + Carbamoyl phosphate (R00575, EC 6.3.5.5). Catalysed by carbamoyl-phosphate synthase large subunit: FACI_IFERC01G0240; carbamoyl-phosphate synthase small subunit: FACI_IFERC01G0239.
3) Carbamoyl phosphate <=> L-Citrulline. Carbamoyl phosphate + L-Ornithine <=> Orthophosphate + L-Citrulline (R01398, EC 2.1.3.3). Catalysed by ornithine carbamoyltransferase: FACI_IFERC01G0417, FACI_IFERC01G0631.
4) L-Citrulline <=> N-(L-Arginino)succinate. ATP + L-Citrulline + L-Aspartate <=> AMP + Diphosphate + N-(L-Arginino)succinate (R01954, EC 6.3.4.5). Catalysed by argininosuccinate synthase: FACI_IFERC01G0965.
5) N-(L-Arginino)succinate <=> L-Arginine. N-(L-Arginino)succinate <=> Fumarate + L-Arginine (R01086, EC 4.3.2.1). Catalysed by argininosuccinate lyase: FACI_IFERC01G0964.
6) L-Arginine <=> CO2 + Ammonia. Reaction R13308. No gene is listed for this step.

## Reaction sequence 14 (genes listed for only part of it)
1) Acetyl-CoA + Oxaloacetate <=> Citrate. Citrate + CoA <=> Acetyl-CoA + H2O + Oxaloacetate (R00351, EC 2.3.3.1). Catalysed by citrate synthase: FACI_IFERC01G0185, FACI_IFERC01G0249.
2) Citrate <=> cis-Aconitate. Citrate <=> cis-Aconitate + H2O (R01325, EC 4.2.1.3). Catalysed by aconitate hydratase A / 2-methylisocitrate dehydratase: FACI_IFERC01G1728.
3) cis-Aconitate <=> Isocitrate. Isocitrate <=> cis-Aconitate + H2O (R01900, EC 4.2.1.3). Catalysed by aconitate hydratase A / 2-methylisocitrate dehydratase: FACI_IFERC01G1728.
4) Isocitrate <=> Glyoxylate. Reaction R00479. No gene is listed for this step.
5) Acetyl-CoA + Glyoxylate => (S)-Malate. Reaction R00472 or R00473 then R10612. No gene is listed for this step.
6) (S)-Malate <=> Oxaloacetate. (S)-Malate + NAD+ <=> Oxaloacetate + NADH + H+ (R00342, EC 1.1.1.37). Catalysed by malate dehydrogenase: FACI_IFERC01G1744.

## Further reactions
* 3-Oxo-OPC8-CoA <=> OPC6-CoA. OPC6-CoA + Acetyl-CoA <=> CoA + 3-Oxo-OPC8-CoA (R07891, EC 2.3.1.16). Catalysed by acetyl-CoA acyltransferase: FACI_IFERC01G0326, FACI_IFERC01G1532.
* 3-Oxo-OPC6-CoA <=> OPC4-CoA. OPC4-CoA + Acetyl-CoA <=> CoA + 3-Oxo-OPC6-CoA (R07895, EC 2.3.1.16). Catalysed by acetyl-CoA acyltransferase: FACI_IFERC01G0326, FACI_IFERC01G1532.
* 3-Oxo-OPC4-CoA <=> (+)-7-Isojasmonic acid CoA. (+)-7-Isojasmonic acid CoA + Acetyl-CoA <=> CoA + 3-Oxo-OPC4-CoA (R07899, EC 2.3.1.16). Catalysed by acetyl-CoA acyltransferase: FACI_IFERC01G0326, FACI_IFERC01G1532.
* (1R,6R)-6-Hydroxy-2-succinylcyclohexa-2,4-diene-1-carboxylate <=> 2-Succinylbenzoate. 2-Succinylbenzoate + H2O <=> (1R,6R)-6-Hydroxy-2-succinylcyclohexa-2,4-diene-1-carboxylate (R04031, EC 4.2.1.113). Catalysed by o-succinylbenzoate synthase: FACI_IFERC01G1510.
* 2-Phosphoglycolate <=> Glycolate. 2-Phosphoglycolate + H2O <=> Glycolate + Orthophosphate (R01334, EC 3.1.3.18). Catalysed by phosphoglycolate phosphatase: FACI_IFERC01G1405.
* Glycolate + Oxygen <=> Glyoxylate + Hydrogen peroxide (R00475, EC 1.1.3.15). Catalysed by glycolate dehydrogenase FAD-linked subunit: FACI_IFERC01G0214.
* Glyoxylate + L-Glutamate <=> 2-Oxoglutarate + Glycine. Glycine + 2-Oxoglutarate <=> Glyoxylate + L-Glutamate (R00372, EC 2.6.1.-). Catalysed by 2-aminoadipate transaminase: FACI_IFERC01G0891.
* Glycine <=> L-Serine. 5,10-Methylenetetrahydrofolate + Glycine + H2O <=> Tetrahydrofolate + L-Serine (R00945, EC 2.1.2.1). Catalysed by glycine hydroxymethyltransferase: FACI_IFERC01G0823, FACI_IFERC01G1667.
* Hydroxypyruvate <=> D-Glycerate. D-Glycerate + NAD+ <=> Hydroxypyruvate + NADH + H+ (R01388, EC 1.1.1.26). Catalysed by glyoxylate reductase: FACI_IFERC01G0424.
* Glycine <=> Ammonia. Glycine + Tetrahydrofolate + NAD+ <=> 5,10-Methylenetetrahydrofolate + Ammonia + CO2 + NADH + H+ (R01221, EC 1.4.1.27). Catalysed by glycine cleavage system P protein (glycine dehydrogenase) subunit 1: FACI_IFERC01G1467; glycine cleavage system P protein (glycine dehydrogenase) subunit 2: FACI_IFERC01G1468; dihydrolipoyl dehydrogenase: FACI_IFERC01G0869, FACI_IFERC01G1839; glycine cleavage system T protein (aminomethyltransferase): FACI_IFERC01G0946; glycine cleavage system H protein: FACI_IFERC01G1086.
* Demethylmenaquinol <=> Menaquinol. Demethylmenaquinol + S-Adenosyl-L-methionine <=> Menaquinol + S-Adenosyl-L-homocysteine (R09736, EC 2.1.1.163). Catalysed by demethylmenaquinone methyltransferase / 2-methoxy-6-polyprenyl-1,4-benzoquinol methylase: FACI_IFERC01G1629.
* 4-Hydroxybenzoate + all-trans-Polyprenyl diphosphate <=> 4-Hydroxy-3-polyprenylbenzoate. all-trans-Polyprenyl diphosphate + 4-Hydroxybenzoate <=> 4-Hydroxy-3-polyprenylbenzoate + Diphosphate (R05000, EC 2.5.1.39). Catalysed by 4-hydroxybenzoate polyprenyltransferase: FACI_IFERC01G0836, FACI_IFERC01G0842.
* 4-Hydroxy-3-polyprenylbenzoate <=> 2-Polyprenylphenol. 2-Polyprenylphenol + CO2 <=> 4-Hydroxy-3-polyprenylbenzoate (R04985, EC 4.1.1.98). Catalysed by 4-hydroxy-3-polyprenylbenzoate decarboxylase: FACI_IFERC01G0392; flavin prenyltransferase: FACI_IFERC01G1259.
* 2-Methoxy-6-all-trans-polyprenyl-1,4-benzoquinol <=> 5-Methoxy-2-methyl-3-(all-trans-polyprenyl)benzene-1,4-diol. S-Adenosyl-L-methionine + 2-Methoxy-6-all-trans-polyprenyl-1,4-benzoquinol <=> S-Adenosyl-L-homocysteine + 5-Methoxy-2-methyl-3-(all-trans-polyprenyl)benzene-1,4-diol (R09737, EC 2.1.1.201). Catalysed by demethylmenaquinone methyltransferase / 2-methoxy-6-polyprenyl-1,4-benzoquinol methylase: FACI_IFERC01G1629.
* D-Fructose 6-phosphate <=> D-Mannose 6-phosphate. D-Mannose 6-phosphate <=> D-Fructose 6-phosphate (R00772, EC 5.3.1.8). Catalysed by glucose/mannose-6-phosphate isomerase: FACI_IFERC01G1583.
* D-Mannose 6-phosphate <=> D-Mannose 1-phosphate (R01818, EC 5.4.2.8). Catalysed by phosphomannomutase / phosphoglucomutase: FACI_IFERC01G1623.
* D-Mannose 1-phosphate <=> GDP-mannose. GTP + D-Mannose 1-phosphate <=> Diphosphate + GDP-mannose (R00885, EC 2.7.7.13). Catalysed by mannose-1-phosphate guanylyltransferase: FACI_IFERC01G1065.
* Indoleglycerol phosphate <=> Indole. Indoleglycerol phosphate <=> Indole + D-Glyceraldehyde 3-phosphate (R02340, EC 4.2.1.20). Catalysed by tryptophan synthase alpha chain: FACI_IFERC01G1080; tryptophan synthase beta chain: FACI_IFERC01G1081.
* L-Methionine <=> S-Adenosyl-L-methionine. Orthophosphate + Diphosphate + S-Adenosyl-L-methionine <=> ATP + L-Methionine + H2O (R00177, EC 2.5.1.6). Catalysed by S-adenosylmethionine synthetase: FACI_IFERC01G0410.
* meso-2,6-Diaminoheptanedioate <=> L-Lysine. meso-2,6-Diaminoheptanedioate <=> L-Lysine + CO2 (R00451, EC 4.1.1.20). Catalysed by diaminopimelate decarboxylase: FACI_IFERC01G1661.
* L-Aspartate <=> beta-Alanine. L-Aspartate <=> beta-Alanine + CO2 (R00489, EC 4.1.1.15). Catalysed by glutamate decarboxylase: FACI_IFERC01G0524.
* Prephenate <=> Phenylpyruvate. Prephenate <=> Phenylpyruvate + H2O + CO2 (R01373, EC 4.2.1.51). Catalysed by prephenate dehydratase: FACI_IFERC01G0289.
* Phenylpyruvate <=> L-Phenylalanine. L-Phenylalanine + 2-Oxoglutarate <=> Phenylpyruvate + L-Glutamate (R00694, EC 2.6.1.1, 2.6.1.9). Catalysed by aspartate aminotransferase: FACI_IFERC01G0183; histidinol-phosphate aminotransferase: FACI_IFERC01G0469.
* Fe-coproporphyrin III <=> Heme. Fe-coproporphyrin III + 2 S-Adenosyl-L-methionine <=> Heme + 2 CO2 + 2 5'-Deoxyadenosine + 2 L-Methionine (R12002, EC 1.3.98.6). Catalysed by AdoMet-dependent heme synthase: FACI_IFERC01G1712.
* L-Arogenate <=> L-Phenylalanine. L-Arogenate <=> L-Phenylalanine + H2O + CO2 (R00691, EC 4.2.1.51). Catalysed by prephenate dehydratase: FACI_IFERC01G0289.
* O-Acetyl-L-serine + Hydrogen sulfide <=> L-Cysteine. O-Acetyl-L-serine + Hydrogen sulfide <=> L-Cysteine + Acetate (R00897, EC 2.5.1.47). Catalysed by cysteine synthase: FACI_IFERC01G0253, FACI_IFERC01G1859.

This pathway is Biosynthesis of secondary metabolites - Ferroplasma acidarmanus.
KEGG pathway fac01110
Class: Pathway map
